Lactobacillus rhamnosus GG (Tjmoutinho/Lactobacillus): Thiamine metabolism
Organism: Lacticaseibacillus rhamnosus GG
7 reactions and 8 genes.
The model file names no subsystems; reactions are grouped by the subsystem or pathway that their identifiers have in BiGG, VMH, KEGG or MetaCyc, so a group may be only a fragment of its pathway.

1. ATP:thiamine diphosphotransferase, EC 2.7.6.2
   ATP + Thiamin <-> AMP + TPP + H+  (cytosol)
   Genes: 568703_._9_._peg_._1569

2. ATP:thiamin-phosphate phosphotransferase, EC 2.7.4.16
   ATP + H+ + Thiamine phosphate <-> ADP + TPP  (cytosol)
   Genes: 568703_._9_._peg_._993

3. Thiamin hydrolase, EC 3.5.99.2
   H2O + Thiamin -> H+ + Toxopyrimidine + 4-Methyl-5--2-hydroxyethyl-thiazole  (cytosol)
   Genes: 568703_._9_._peg_._353 or 568703_._9_._peg_._2764

4. ATP:4-amino-5-hydroxymethyl-2-methylpyrimidine 5-phosphotransferase, EC 2.7.1.49
   ATP + Toxopyrimidine <-> ADP + H+ + 4-Amino-5-phosphomethyl-2-methylpyrimidine  (cytosol)
   Genes: 568703_._9_._peg_._357 or 568703_._9_._peg_._649

5. ATP:4-amino-2-methyl-5-phosphomethylpyrimidine phosphotransferase, EC 2.7.4.7
   ATP + H+ + 4-Amino-5-phosphomethyl-2-methylpyrimidine <-> ADP + 4-Amino-2-methyl-5-diphosphomethylpyrimidine  (cytosol)
   Genes: 568703_._9_._peg_._357 or 568703_._9_._peg_._649

6. 2-methyl-4-amino-5-hydroxymethylpyrimidine-diphosphate:4-methyl-5-(2-phosphoethyl)-thiazole 2-methyl-4-aminopyridine-5-methenyltransferase, EC 2.5.1.3
   4-Methyl-5--2-phosphoethyl-thiazole + 4-Amino-2-methyl-5-diphosphomethylpyrimidine <-> PPi + Thiamine phosphate  (cytosol)
   Genes: 568703_._9_._peg_._356

7. ATP:4-methyl-5-(2-hydroxyethyl)-thiazole 2-phosphotransferase, EC 2.7.1.50
   ATP + 4-Methyl-5--2-hydroxyethyl-thiazole <-> ADP + H+ + 4-Methyl-5--2-phosphoethyl-thiazole  (cytosol)
   Genes: 568703_._9_._peg_._355